One subsystem of The Consensus Genome-Scale Metabolic Model of Yeast (vttresearch/Comp2GPR), a genome-scale metabolic model of Saccharomyces cerevisiae S288C: 21 reactions and 11 genes.

1. aldehyde dehydrogenase (indole-3-acetaldehyde, NAD), EC 1.2.1.5
   H2O + indol-3-ylacetaldehyde + NAD → 2 H+ + indole-3-acetate + NADH  (mitochondrion)
   KEGG R02678; MetaNetX MNXR95744

2. aldehyde dehydrogenase (indole-3-acetaldehyde, NADP), EC 1.2.1.5
   H2O + indol-3-ylacetaldehyde + NADP(+) → 2 H+ + indole-3-acetate + NADPH  (mitochondrion)
   Evidence: PMID 9675847
   MetaNetX MNXR95746

3. indole-3-pyruvate decarboxylase, EC 4.1.1.-, 4.1.1.1, 4.1.1.43, 4.1.1.74
   H+ + indole-3-pyruvate → CO2 + indol-3-ylacetaldehyde  (cytoplasm)
   Genes: PDC1 or ARO10 or PDC6 or PDC5
   Evidence: PMID 12902239
   KEGG R01974; MetaNetX MNXR100837

4. aldehyde dehydrogenase (indole-3-acetaldehyde, NADP), EC 1.2.1.4
   H2O + indol-3-ylacetaldehyde + NADP(+) → 2 H+ + indole-3-acetate + NADPH  (cytoplasm)
   MetaNetX MNXR95746

5. Indole-3-acetaldehyde:NAD+ oxidoreductase, EC 1.2.1.3
   H2O + indol-3-ylacetaldehyde + NAD → 2 H+ + indole-3-acetate + NADH  (cytoplasm)
   KEGG R02678; MetaNetX MNXR95744
   Note: added after new annotation (PR #142)

6. L-tryptophan:oxygen 2,3-oxidoreductase (decyclizing), EC 1.13.11.52
   L-tryptophan + oxygen → N-formyl-L-kynurenine  (cytoplasm)
   Genes: BNA2
   Evidence: PMID 12062417
   KEGG R00678; MetaNetX MNXR104944

7. N-formyl-L-kynurenine amidohydrolase, EC 3.5.1.9
   H2O + N-formyl-L-kynurenine → formate + H+ + L-kynurenine  (cytoplasm)
   Genes: BNA3 or BNA7
   Evidence: PMID 18205391
   KEGG R01959; MetaNetX MNXR99596

8. kynureninase, EC 3.7.1.3
   H2O + L-kynurenine → anthranilate + H+ + L-alanine  (cytoplasm)
   Genes: BNA5
   Evidence: PMID 12062417
   KEGG R00987; MetaNetX MNXR100946

9. kynurenine aminotransferase, EC 2.6.1.7
   L-kynurenine + pyruvate ⇌ H2O + L-alanine + kynurenic acid  (cytoplasm)
   Evidence: PMID 18205391
   KEGG R01959; MetaNetX MNXR132503
   Note: MetaNetX ID curated (PR #220) | alternative MetaNetX ID MNXR99596 (PR #220) | model.S(610,847) curated (PR #222)

10. spontaneous kynurenic acid to quinaldic acid
   2 H+ + NADPH + kynurenic acid → H2O + NADP(+) + quinaldic acid  (cytoplasm)
   Evidence: PMID 18205391
   KEGG R03687; MetaNetX MNXR108341
   Note: MetaNetX ID curated (PR #220) | KEGG ID curated (PR #220) | model.S(951,848) curated (PR #222) | model.S(955,848) curated (PR #222) | model.S(610,848) curated (PR #222) | model.S(601,848) curated (PR #222)

11. kynurenine 3-monooxygenase, EC 1.14.13.9
   H+ + L-kynurenine + NADPH + oxygen → 3-hydroxy-L-kynurenine + H2O + NADP(+)  (cytoplasm)
   Evidence: PMID 12062417
   KEGG R01960; MetaNetX MNXR100947

12. 3-hydroxy-L-kynurenine hydrolase, EC 3.7.1.3
   3-hydroxy-L-kynurenine + H2O → 3-hydroxyanthranilate + H+ + L-alanine  (cytoplasm)
   Genes: BNA5
   KEGG R02668; MetaNetX MNXR100656
   Note: model.S(601,40) curated (PR #222)

13. 3-hydroxyanthranilate 3,4-dioxygenase, EC 1.13.11.6
   3-hydroxyanthranilate + oxygen → 2-amino-3-carboxymuconate-6-semialdehyde  (cytoplasm)
   Genes: BNA1
   Evidence: PMID 9539135
   KEGG R02665; MetaNetX MNXR94889
   Note: KEGG ID curated (PR #220) | model.S(601,42) curated (PR #222)

14. spontaneous 2-amino-3-carboxymuconate-6-semialdehyde to quinolinate
   2-amino-3-carboxymuconate-6-semialdehyde → H+ + H2O + quinolinate  (cytoplasm)
   Evidence: PMID 18205391
   KEGG R04293; MetaNetX MNXR103396
   Note: model.S(601,849) curated (PR #222)

15. 3-hydroxykynurenine aminotransferase (2-oxoglutarate), EC 2.6.1.7
   2-oxoglutarate + 3-hydroxy-L-kynurenine → H2O + L-glutamate + xanthurenate  (cytoplasm)
   Rhea 65885; KEGG R04171; MetaNetX MNXR162468
   Note: New rxns from databases curation (PR #304)

16. kynurenine aminotransferase (2-oxoglutarate), EC 2.6.1.7
   2-oxoglutarate + L-kynurenine → L-glutamate + 4-(2-aminophenyl)-2,4-dioxobutanoate  (cytoplasm)
   Genes: BNA3 or ARO9
   Rhea 65561; KEGG R12688; MetaNetX MNXR162453
   Note: New rxns from databases curation (PR #304)

17. L-tyrosine N-formyltransferase
   10-formyl-THF + L-tyrosine → H+ + N-formyl-L-tyrosine + THF  (cytoplasm)
   Evidence: PMID 8706696
   MetaNetX MNXR104994

18. N-formyltyrosine oxidase, EC 1.14.14.-
   H+ + 2 N-formyl-L-tyrosine + NADPH → N,N'-diformyldityrosine + NADP(+)  (cytoplasm)
   Evidence: PMID 8706696
   MetaNetX MNXR101947
   Note: MetaNetX ID curated (PR #220)

19. phytoceramidase, EC 1.14.14.-
   cerotic acid + phytosphingosine → ceramide-2 (C26) + H2O  (endoplasmic reticulum)
   KEGG R06527; MetaNetX MNXR126694
   Note: MetaNetX ID curated (PR #220) | alternative MetaNetX ID MNXR110323 (PR #220) | model.S(611,709) curated (PR #222)

20. Indole-3-acetamide amidohydrolase, EC 3.5.1.4
   H2O + (Indol-3-yl)acetamide → ammonium + indole-3-acetate  (cytoplasm)
   Genes: AMD2
   KEGG R03096; MetaNetX MNXR95814
   Note: added after new annotation (PR #142) | rxnDirection curated (PR #227)

21. 5-Hydroxyindoleacetaldehyde:NAD+ oxidoreductase, EC 1.2.1.3
   H2O + NAD + 5-Hydroxyindoleacetaldehyde ⇌ 2 H+ + NADH + 5-Hydroxyindoleacetate  (cytoplasm)
   KEGG R04903; MetaNetX MNXR109205
   Note: added after new annotation (PR #142) | model.S(601,3662) curated (PR #222)

Genes: BNA5, BNA1, PDC1, ARO10, PDC6, PDC5, BNA2, BNA3, BNA7, AMD2, ARO9

Subsystem: Tryptophan metabolism